m9-EX_fru_e:10.0Context_Model (extrevaro/e-merlin): Membrane Lipid Metabolism
Organism: Escherichia coli str. K-12 substr. MG1655
39 reactions and 14 genes.
The model file names no subsystems; reactions are grouped by the subsystem or pathway that their identifiers have in BiGG, VMH, KEGG or MetaCyc, so a group may be only a fragment of its pathway.

1. Acetyl-CoA acyltransferase (hexadecanoyl-CoA), (r) (ACACT8r)
   3-Oxooctadecanoyl-CoA + CoA <-> Acetyl-CoA + Palmitoyl-CoA (n-C16:0CoA)  (cytosol)
   Genes: fadI or fadA

2. Acetyl-CoA C-acetyltransferase (ACACT1r), EC 2.3.1.9
   2 Acetyl-CoA <-> Acetoacetyl-CoA + CoA  (cytosol)
   Genes: atoB or fadI or fadA

3. 3-hydroxyacyl-CoA dehydrogenase (acetoacetyl-CoA) (HACD1), EC 1.1.1.35
   Acetoacetyl-CoA + H+ + NADH <-> (S)-3-Hydroxybutanoyl-CoA + NAD+  (cytosol)
   Genes: fadJ or fadB

4. 3-hydroxyacyl-CoA dehydratase (3-hydroxybutanoyl-CoA) (ECOAH1), EC 4.2.1.150, 4.2.1.17, 4.2.1.55
   (S)-3-Hydroxybutanoyl-CoA <-> Crotonoyl-CoA + H2O  (cytosol)
   Genes: fadJ or fadB

5. Acyl-CoA dehydrogenase (butanoyl-CoA) (ACOAD1f), EC 1.3.3.6, 1.3.8.1, 1.3.8.7
   FAD + Butanoyl-CoA <-> FADH2 + Crotonoyl-CoA  (cytosol)
   Genes: fadE

6. Acetyl-CoA C-acyltransferase (butanoyl-CoA) (r) (ACACT2r), EC 2.3.1.16, 2.3.1.9
   Acetyl-CoA + Butanoyl-CoA <-> 3-Oxohexanoyl-CoA + CoA  (cytosol)
   Genes: fadI or fadA

7. 3-hydroxyacyl-CoA dehydrogenase (3-oxohexanoyl-CoA) (HACD2), EC 1.1.1.211, 1.1.1.35
   3-Oxohexanoyl-CoA + H+ + NADH <-> (S)-3-Hydroxyhexanoyl-CoA + NAD+  (cytosol)
   Genes: fadJ or fadB

8. 3-hydroxyacyl-CoA dehydratase (3-hydroxyhexanoyl-CoA) (ECOAH2), EC 4.2.1.17, 4.2.1.74
   (S)-3-Hydroxyhexanoyl-CoA <-> H2O + Trans-Hex-2-enoyl-CoA  (cytosol)
   Genes: fadJ or fadB

9. Acyl-CoA dehydrogenase (hexanoyl-CoA) (ACOAD2f), EC 1.3.99.3
   FAD + Hexanoyl-CoA (n-C6:0CoA) <-> FADH2 + Trans-Hex-2-enoyl-CoA  (cytosol)
   Genes: fadE

10. Acetyl-CoA C-acyltransferase (hexanoyl-CoA) (r) (ACACT3r), EC 2.3.1.9
   Acetyl-CoA + Hexanoyl-CoA (n-C6:0CoA) <-> 3-Oxooctanoyl-CoA + CoA  (cytosol)
   Genes: fadI or fadA

11. 3-hydroxyacyl-CoA dehydrogenase (3-oxooctanoyl-CoA) (HACD3), EC 1.1.1.211, 1.1.1.35
   3-Oxooctanoyl-CoA + H+ + NADH <-> (S)-3-Hydroxyoctanoyl-CoA + NAD+  (cytosol)
   Genes: fadJ or fadB

12. 3-hydroxyacyl-CoA dehydratase (3-hydroxyoctanoyl-CoA) (ECOAH3), EC 4.2.1.17, 4.2.1.74
   (S)-3-Hydroxyoctanoyl-CoA <-> H2O + Trans-Oct-2-enoyl-CoA  (cytosol)
   Genes: fadJ or fadB

13. Acyl-CoA dehydrogenase (octanoyl-CoA) (ACOAD3f), EC 1.3.3.6, 1.3.8.7, 1.3.8.8
   FAD + Octanoyl-CoA (n-C8:0CoA) <-> FADH2 + Trans-Oct-2-enoyl-CoA  (cytosol)
   Genes: fadE

14. Acetyl-CoA C-acyltransferase (octanoyl-CoA) (r) (ACACT4r), EC 2.3.1.16, 2.3.1.9
   Acetyl-CoA + Octanoyl-CoA (n-C8:0CoA) <-> 3-Oxodecanoyl-CoA + CoA  (cytosol)
   Genes: fadI or fadA

15. 3-hydroxyacyl-CoA dehydrogenase (3-oxodecanoyl-CoA) (HACD4), EC 1.1.1.211, 1.1.1.35
   3-Oxodecanoyl-CoA + H+ + NADH <-> (S)-3-Hydroxydecanoyl-CoA + NAD+  (cytosol)
   Genes: fadJ or fadB

16. 3-hydroxyacyl-CoA dehydratase (3-hydroxydecanoyl-CoA) (ECOAH4), EC 4.2.1.17, 4.2.1.74
   (S)-3-Hydroxydecanoyl-CoA <-> Trans-Dec-2-enoyl-CoA + H2O  (cytosol)
   Genes: fadJ or fadB

17. Acyl-CoA dehydrogenase (decanoyl-CoA) (ACOAD4f), EC 1.3.99.3
   FAD + Decanoyl-CoA (n-C10:0CoA) <-> FADH2 + Trans-Dec-2-enoyl-CoA  (cytosol)
   Genes: fadE

18. Acetyl-CoA C-acyltransferase (decanoyl-CoA) (r) (ACACT5r), EC 2.3.1.9
   Acetyl-CoA + Decanoyl-CoA (n-C10:0CoA) <-> 3-Oxododecanoyl-CoA + CoA  (cytosol)
   Genes: fadI or fadA

19. 3-hydroxyacyl-CoA dehydrogenase (3-oxododecanoyl-CoA) (HACD5), EC 1.1.1.211, 1.1.1.35
   3-Oxododecanoyl-CoA + H+ + NADH <-> (S)-3-Hydroxydodecanoyl-CoA + NAD+  (cytosol)
   Genes: fadJ or fadB

20. 3-hydroxyacyl-CoA dehydratase (3-hydroxydodecanoyl-CoA) (ECOAH5), EC 4.2.1.17, 4.2.1.74
   (S)-3-Hydroxydodecanoyl-CoA <-> Trans-Dodec-2-enoyl-CoA + H2O  (cytosol)
   Genes: fadJ or fadB

21. Acyl-CoA dehydrogenase (dodecanoyl-CoA) (ACOAD5f), EC 1.3.3.6, 1.3.8.7, 1.3.8.8
   FAD + Dodecanoyl-CoA (n-C12:0CoA) <-> FADH2 + Trans-Dodec-2-enoyl-CoA  (cytosol)
   Genes: fadE

22. Acetyl-CoA C-acyltransferase (dodecanoyl-CoA) (r) (ACACT6r), EC 2.3.1.16, 2.3.1.9
   Acetyl-CoA + Dodecanoyl-CoA (n-C12:0CoA) <-> 3-Oxotetradecanoyl-CoA + CoA  (cytosol)
   Genes: fadI or fadA

23. 3-hydroxyacyl-CoA dehydrogenase (3-oxotetradecanoyl-CoA) (HACD6), EC 1.1.1.211, 1.1.1.35
   3-Oxotetradecanoyl-CoA + H+ + NADH <-> (S)-3-Hydroxytetradecanoyl-CoA + NAD+  (cytosol)
   Genes: fadJ or fadB

24. 3-hydroxyacyl-CoA dehydratase (3-hydroxytetradecanoyl-CoA) (ECOAH6), EC 4.2.1.17, 4.2.1.74
   (S)-3-Hydroxytetradecanoyl-CoA <-> H2O + Trans-Tetradec-2-enoyl-CoA  (cytosol)
   Genes: fadJ or fadB

25. Acyl-CoA dehydrogenase (tetradecanoyl-CoA) (ACOAD6f), EC 1.3.3.6, 1.3.8.7, 1.3.8.8
   FAD + Tetradecanoyl-CoA (n-C14:0CoA) <-> FADH2 + Trans-Tetradec-2-enoyl-CoA  (cytosol)
   Genes: fadE

26. 3-cis-2-trans-enoyl-CoA isomerase (CTECOAI6), EC 5.3.3.8
   Tetradecenoyl-CoA (n-C14:1CoA) <-> Trans-Tetradec-2-enoyl-CoA  (cytosol)
   Genes: fadB

27. Acetyl-CoA C-acyltransferase (tetradecanoyl-CoA) (r) (ACACT7r), EC 2.3.1.155, 2.3.1.16, 2.3.1.9
   Acetyl-CoA + Tetradecanoyl-CoA (n-C14:0CoA) <-> 3-Oxohexadecanoyl-CoA + CoA  (cytosol)
   Genes: fadI or fadA

28. 3-hydroxyacyl-CoA dehydrogenase (3-oxohexadecanoyl-CoA) (HACD7), EC 1.1.1.211, 1.1.1.35
   3-Oxohexadecanoyl-CoA + H+ + NADH <-> (S)-3-Hydroxyhexadecanoyl-CoA + NAD+  (cytosol)
   Genes: fadJ or fadB

29. 3-hydroxyacyl-CoA dehydratase (3-hydroxyhexadecanoyl-CoA) (ECOAH7), EC 4.2.1.17, 4.2.1.74
   (S)-3-Hydroxyhexadecanoyl-CoA <-> H2O + Trans-Hexadec-2-enoyl-CoA  (cytosol)
   Genes: fadJ or fadB

30. Acyl-CoA dehydrogenase (hexadecanoyl-CoA) (ACOAD7f), EC 1.3.3.6, 1.3.8.7, 1.3.8.8
   FAD + Palmitoyl-CoA (n-C16:0CoA) <-> FADH2 + Trans-Hexadec-2-enoyl-CoA  (cytosol)
   Genes: fadE

31. 3-cis-2-trans-enoyl-CoA isomerase (CTECOAI7), EC 5.3.3.8
   Hexadecenoyl-CoA (n-C16:1CoA) <-> Trans-Hexadec-2-enoyl-CoA  (cytosol)
   Genes: fadB

32. Acetyl-CoA carboxylase (ACCOAC), EC 6.4.1.2
   Acetyl-CoA + ATP C10H12N5O13P3 + Bicarbonate -> ADP C10H12N5O10P2 + Malonyl CoA C24H33N7O19P3S + H+ + Phosphate  (cytosol)
   Genes: accA and accD and accB and accC

33. Malonyl-CoA-ACP transacylase (MCOATA), EC 2.3.1.-, 2.3.1.0, 2.3.1.39
   Acyl carrier protein + Malonyl CoA C24H33N7O19P3S <-> CoA + Malonyl-[acyl-carrier protein]  (cytosol)
   Genes: fabD and acpP

34. Beta-ketoacyl-ACP synthase (KAS14), EC 2.3.1.-, 2.3.1.179, 2.3.1.180
   Acetyl-ACP + Malonyl-[acyl-carrier protein] + H+ -> Acyl carrier protein + Acetoacetyl-ACP + CO2  (cytosol)
   Genes: fabF or fabB

35. Malonyl-ACP decarboxylase (MACPD), EC 2.3.1, 4.1.1.87
   Malonyl-[acyl-carrier protein] + H+ -> Acetyl-ACP + CO2  (cytosol)
   Genes: fabB

36. Acyl-CoA dehydrogenase (octadecanoyl-CoA) (ACOAD8f)
   FAD + Stearoyl-CoA (n-C18:0CoA) <-> FADH2 + Trans-Octadec-2-enoyl-CoA  (cytosol)
   Genes: fadE

37. 3-cis-2-trans-enoyl-CoA isomerase (CTECOAI8), EC 5.3.3.8
   Octadecenoyl-CoA (n-C18:1CoA) <-> Trans-Octadec-2-enoyl-CoA  (cytosol)
   Genes: fadB

38. 3-hydroxyacyl-CoA dehydratase (3-hydroxyoctadecanoyl-CoA) (ECOAH8), EC 4.2.1.134, 4.2.1.17
   (S)-3-Hydroxyoctadecanoyl-CoA <-> Trans-Octadec-2-enoyl-CoA + H2O  (cytosol)
   Genes: fadJ or fadB

39. 3-hydroxyacyl-CoA dehydrogenase (3-oxooctadecanoyl-CoA), peroxisomal (HACD8), EC 1.1.1.35
   3-Oxooctadecanoyl-CoA + H+ + NADH <-> (S)-3-Hydroxyoctadecanoyl-CoA + NAD+  (cytosol)
   Genes: fadJ or fadB